Skeletal Muscle ['T1(81414)'] (ACabbia/tissueModels-distance): Pentose and glucuronate interconversions
Organism: an organism or community that the file does not name
6 reactions and 4 genes.
The model file names no subsystems; reactions are grouped by the subsystem or pathway that their identifiers have in BiGG, VMH, KEGG or MetaCyc, so a group may be only a fragment of its pathway.

1. arabinose reductase (ARABR), EC 1.1.1.2, 1.1.1.21
   L-arabinose + proton + NADPH(4-) => L-arabinitol + NADP(3-)  (cytoplasm)
   Genes: HGNC:380 or HGNC:381 or HGNC:389

2. L-arabinitol 4-dehydrogenase (ABTD), EC 1.1.1.12
   L-arabinitol + NAD(1-) <=> proton + NADH(2-) + L-xylulose  (cytoplasm)

3. L-gulonate 3-dehydrogenase (GULN3D), EC 1.1.1.45
   L-gulonate + NAD(1-) <=> 3-dehydro-L-gulonate + proton + NADH(2-)  (cytoplasm)

4. dehydro-L-gulonate decarboxylase (DGULND), EC 4.1.1.34
   3-dehydro-L-gulonate + proton <=> carbon dioxide + L-xylulose  (cytoplasm)

5. xylulose reductase (XYLUR), EC 1.1.1.10
   proton + NADPH(4-) + L-xylulose <=> NADP(3-) + xylitol  (cytoplasm)
   Genes: HGNC:18985

6. gulonate dehydrogenase, endoplasmic reticulum (GULNDer), EC 1.1.1.19, 1.1.1.2
   D-glucuronate + proton + NADPH(4-) <=> L-gulonate + NADP(3-)  (endoplasmic reticulum)

Genes: HGNC:380, HGNC:381, HGNC:389, HGNC:18985